Path2Models BMID000000142001: Galactose metabolism
Organism: Vulcanisaeta moutnovskia (strain 768-28)
12 reactions and 11 genes.
The model assigns no subsystems; reactions are grouped by the KEGG pathway of their KEGG reaction, so a group may be only a fragment of its pathway. Arrows are two-way because the pipeline did not curate directions.

1. ATP:alpha-D-glucose 6-phosphotransferase (MNXR14890_i), EC 2.7.1.1, 2.7.1.2
   H(+) + alpha-D-glucose 6-phosphate(2-) + ADP <-> ATP + alpha-D-glucose  (intracellular)
   Genes: VMUT_RS03075 or MetaCyc_GHEG_604_MONOMER

2. alpha-D-Glucose 6-phosphate phosphohydrolase (MNXR14892_i), EC 3.1.3.9
   H2O + alpha-D-glucose 6-phosphate(2-) <-> phosphate + alpha-D-glucose  (intracellular)
   Genes: VMUT_RS03075

3. ATP:D-tagatose-6-phosphate 1-phosphotransferase (MNXR4173_i), EC 2.7.1.11, 2.7.1.144, 2.7.1.145, 2.7.1.56
   H(+) + D-tagatose 1,6-bisphosphate + ADP <-> ATP + D-tagatofuranose 6-phosphate(2-)  (intracellular)
   Genes: VMUT_RS06545

4. CTP:D-Tagatose 6-phosphate 1-phosphotransferase (MNXR59463_i), EC 2.7.1.11
   2 H(+) + D-tagatose 1,6-bisphosphate + CDP <-> CTP(3-) + D-tagatofuranose 6-phosphate(2-)  (intracellular)
   Genes: VMUT_RS06545

5. UTP:D-Tagatose 6-phosphate 1-phosphotransferase (MNXR59464_i), EC 2.7.1.11
   2 H(+) + D-tagatose 1,6-bisphosphate + UDP <-> UTP (3-) + D-tagatofuranose 6-phosphate(2-)  (intracellular)
   Genes: VMUT_RS06545

6. ITP:D-Tagatose 6-phosphate 1-phosphotransferase (MNXR59465_i), EC 2.7.1.11
   2 H(+) + D-tagatose 1,6-bisphosphate + IDP <-> ITP(3-) + D-tagatofuranose 6-phosphate(2-)  (intracellular)
   Genes: VMUT_RS06545

7. UTP:alpha-D-galactose-1-phosphate uridylyltransferase (MNXR55540_i), EC 2.7.7.10
   H(+) + diphosphate(3-) + UDP-alpha-D-galactose <-> H(+) + UTP (3-) + alpha-D-galactose 1-phosphate(2-)  (intracellular)
   Genes: galT or MetaCyc_GHEG_532_MONOMER

8. UDP-glucose:alpha-D-galactose-1-phosphate uridylyltransferase (MNXR56013_i), EC 2.7.7.12
   alpha-D-galactose 1-phosphate(2-) + UDP-D-glucose(2-) <-> alpha-D-glucose 1-phosphate(2-) + UDP-alpha-D-galactose  (intracellular)
   Genes: galT or MetaCyc_GHEG_532_MONOMER

9. alpha-D-Glucose 1-phosphate 1,6-phosphomutase (MNXR34277_i), EC 5.4.2.10, 5.4.2.2, 5.4.2.5, 5.4.2.6, 5.4.2.8
   alpha-D-glucose 6-phosphate(2-) <-> alpha-D-glucose 1-phosphate(2-)  (intracellular)
   Genes: MetaCyc_GHEG_1001_MONOMER or MetaCyc_GHEG_2344_MONOMER

10. UDP-glucose 4-epimerase (MNXR55998_i), EC 5.1.3.2
   UDP-D-glucose(2-) <-> UDP-alpha-D-galactose  (intracellular)
   Genes: VMUT_RS05670 or VMUT_RS09495 or MetaCyc_GHEG_789_MONOMER

11. UDP-D-galactopyranose furanomutase (MNXR55999_i), EC 5.4.99.9
   UDP-alpha-D-galactose <-> UDP-alpha-D-galactofuranose  (intracellular)

12. ATP:D-galactose 1-phosphotransferase (MNXR32659_i), EC 2.7.1.6
   H(+) + alpha-D-galactose 1-phosphate(2-) + ADP <-> ATP + D-galactopyranose  (intracellular)
   Genes: VMUT_RS02700

Genes: VMUT_RS03075, MetaCyc_GHEG_604_MONOMER, VMUT_RS06545, VMUT_RS05670, VMUT_RS09495, MetaCyc_GHEG_789_MONOMER, galT, MetaCyc_GHEG_532_MONOMER, VMUT_RS02700, MetaCyc_GHEG_1001_MONOMER, MetaCyc_GHEG_2344_MONOMER